AGORA2 Escherichia coli MA6: Sphingolipid metabolism
Organism: Escherichia coli MA6
13 reactions and 8 genes.

1. N-Acetyl-D-galactosaminyl-(N-acetylneuraminyl)-D-galactosyl-D-glucosylceramide Hydrolase
   N-Acetyl-D-galactosaminyl-1,4-beta-N-acetylneuraminyl-2,3-alpha-D- galactosyl-1,4-beta-D-glucosylceramide + H2O <-> N-acetylneuraminate + GA2  (cytosol)
   Genes: WP_000871478.1

2. (N-Acetylneuraminyl)-D-galactosyl-D-glucosylceramide hydrolase
   beta-D-Galactosyl-1,4-beta-D-glucosylceramide + N-acetylneuraminate <-> alpha-N-acetylneuraminosyl-(2->3)-beta-D-galactosyl-(1->4)-beta-D-glucosylceramide(1-) + H2O  (cytosol)
   Genes: WP_000871478.1

3. beta-D-Galactosyl-1,4-beta-D-glucosylceramide galactohydrolase
   beta-D-Galactosyl-1,4-beta-D-glucosylceramide + H2O <-> D-Galactose + D-glucosyl-N-acylsphingosine  (cytosol)
   Genes: BE28_RS21595 or WP_000177948.1

4. beta-D-Galactosyl-1,4-beta-D-glucosylceramide galactohydrolase
   beta-D-Galactosyl-1,4-beta-D-glucosylceramide + H2O <-> beta D-Galactose + D-glucosyl-N-acylsphingosine  (cytosol)
   Genes: BE28_RS21595 or WP_000177948.1

5. Phosphatidate Phosphatase, EC 3.1.3.4
   ceramide 1-phosphate(2-) + H2O -> N-acylsphingosine + phosphate  (cytosol)
   Genes: WP_001302045.1

6. Sphingomyelin Synthase (Homo Sapiens)
   N-acylsphingosine + Phosphatidylcholine -> diglyceride + sphingomyelin betaine  (cytosol)
   Genes: WP_000461646.1

7. Sphingomyelin Phosphodiesterase, EC 3.1.4.12
   H2O + sphingomyelin betaine -> choline phosphate(1-) + N-acylsphingosine + H+  (cytosol)
   Genes: BE28_RS24435

8. S-Adenosyl-L-Methionine:Phosphodimethylethanolamine N-Methyltransferase, EC 2.1.1.103
   Phosphodimethylethanolamine + S-Adenosyl-L-methionine <-> S-Adenosyl-L-homocysteine + choline phosphate(1-)  (cytosol)
   Genes: WP_000139117.1

9. S-Adenosyl-L-Methionine:Methylethanolamine Phosphate N-Methyltransferase, EC 2.1.1.103
   N-methylethanolaminium phosphate(1-) + S-Adenosyl-L-methionine <-> Phosphodimethylethanolamine + S-Adenosyl-L-homocysteine + 2 H+  (cytosol)
   Genes: WP_000139117.1

10. Phosphatidate Phosphatase, EC 3.1.3.4
   H2O + sphingosine 1-phosphate(1-) -> phosphate + sphingosine(1+)  (cytosol)
   Genes: WP_001302045.1

11. Sialidase, Cytosol (Neu2)
   N-acetylneuraminosyl-D-galactosyl-N-acetyl-D-galactosaminyl-(N-acetylneuraminosyl)-D-galactosyl-D-glucosylceramide dianion + H2O -> N-acetylneuraminate + ganglioside GM1  (cytosol)
   Genes: WP_000871478.1

12. Serine C-Palmitoyltransferase, EC 2.3.1.50
   H+ + Palmitoyl-CoA (n-C16:0CoA) + L-serine -> (2S)-1-hydroxy-3-oxooctadecan-2-aminium + CO2 + CoA  (cytosol)
   Genes: WP_000184851.1

13. 3-Sn-Phosphatidate Phosphohydrolase Sphingolipid Metabolism, EC 3.1.3.4
   H2O + (2S,3R)-2-azaniumyl-3-hydroxyoctadecyl phosphate -> phosphate + sphinganine(1+)  (cytosol)
   Genes: WP_001302045.1